Lipopolysaccharide Biosynthesis / Recycling in Kluyvera cryocrescens NBRC 102467
Subsystem of EMBL GEMs Kluyvera cryocrescens NBRC 102467, a genome-scale metabolic model of Kluyvera cryocrescens NBRC 102467. It holds 61 reactions and 50 genes.
The model file names no subsystems; reactions are grouped by the subsystem or pathway that their identifiers have in BiGG, VMH, KEGG or MetaCyc, so a group may be only a fragment of its pathway.

- Undecaprenyl-diphospho N-acetylglucosamine-N-acetylmannosaminuronate-N-acetamido-4,6-dideoxy-D-galactose [cytosol] -> Undecaprenyl-diphospho N-acetylglucosamine-N-acetylmannosaminuronate-N-acetamido-4,6-dideoxy-D-galactose [periplasm]. Enterobacterial common antigen transferase (flippase, cytoplasm to periplasm), encoded by wzxE [WP_061283908_1].
- 2 Undecaprenyl-diphospho N-acetylglucosamine-N-acetylmannosaminuronate-N-acetamido-4,6-dideoxy-D-galactose -> (enterobacterial common antigen)x2 undecaprenyl-diphosphate + H+ + Undecaprenyl diphosphate in the periplasm. Enterobacterial common antigen polymerase (periplasm), encoded by wzyE [WP_061283903_1] and wzzE [WP_061283925_1].
- (enterobacterial common antigen)x2 undecaprenyl-diphosphate + Undecaprenyl-diphospho N-acetylglucosamine-N-acetylmannosaminuronate-N-acetamido-4,6-dideoxy-D-galactose -> (enterobacterial common antigen)x3 undecaprenyl-diphosphate + H+ + Undecaprenyl diphosphate in the periplasm. Enterobacterial common antigen polymerase (periplasm), encoded by wzyE [WP_061283903_1] and wzzE [WP_061283925_1].
- (enterobacterial common antigen)x3 undecaprenyl-diphosphate + Undecaprenyl-diphospho N-acetylglucosamine-N-acetylmannosaminuronate-N-acetamido-4,6-dideoxy-D-galactose -> (enterobacterial common antigen)x4 undecaprenyl-diphosphate + H+ + Undecaprenyl diphosphate in the periplasm. Enterobacterial common antigen polymerase (periplasm), encoded by wzyE [WP_061283903_1] and wzzE [WP_061283925_1].
- Core oligosaccharide lipid A + (enterobacterial common antigen)x4 undecaprenyl-diphosphate -> (enterobacterial common antigen)x4 core oligosaccharide lipid A + H+ + Undecaprenyl diphosphate in the periplasm. Enterobacterial common antigen (x4) O-antigen ligase (periplasm), no gene assigned.
- ATP [cytosol] + H2O [cytosol] + (enterobacterial common antigen)x4 core oligosaccharide lipid A [periplasm] -> ADP [cytosol] + H+ [cytosol] + Phosphate [cytosol] + (enterobacterial common antigen)x4 core oligosaccharide lipid A [extracellular space]. Enterobacterial common antigen (x4) core oligosaccharide lipid A transport via ABC system (periplasm to extracellular), encoded by lptB [WP_035891167_1] and lptA [WP_061281627_1] and lptC [WP_061281629_1] and lptG [WP_061284866_1] and lptF [WP_061284867_1].
- Core oligosaccharide lipid A + Undecaprenyl diphosphate -> Core oligosaccharide lipid A diphosphate + Undecaprenyl phosphate in the periplasm. Lipid A core kinase (periplasm), encoded by KCR01S_RS01740 [WP_061279426_1].
- ATP [cytosol] + H2O [cytosol] + Core oligosaccharide lipid A diphosphate [periplasm] -> ADP [cytosol] + H+ [cytosol] + Phosphate [cytosol] + Core oligosaccharide lipid A diphosphate [extracellular space]. Core oligosaccharide lipid A diphosphate transport via ABC system (periplasm to extracellular), encoded by lptB [WP_035891167_1] and lptA [WP_061281627_1] and lptC [WP_061281629_1] and lptG [WP_061284866_1] and lptF [WP_061284867_1].
- Undecaprenyl phosphate [periplasm] -> Undecaprenyl phosphate [cytosol]. Undecaprenyl phosphate transport (cytoplasm to periplasm), no gene assigned.
- Undecaprenyl phosphate + Uridine 5''-diphospho-{beta}-4-deoxy-4-formamido-L-arabinose -> Undecaprenyl phosphate-4-amino-4-formyl-L-arabinose + UDP in the cytosol. Undecaprenyl phosphate-L-Ara4FN transferase, encoded by arnC [WP_061282613_1].
- H2O + Undecaprenyl phosphate-4-amino-4-formyl-L-arabinose -> Formate + Undecaprenyl phosphate-4-amino-4-deoxy-L-arabinose in the cytosol. Undecaprenyl phosphate-L-Ara4FN formylase, encoded by arnD [WP_061282611_1].
- Undecaprenyl phosphate-4-amino-4-deoxy-L-arabinose [cytosol] -> Undecaprenyl phosphate-4-amino-4-deoxy-L-arabinose [periplasm]. Transport (cytoplasm to periplasm), encoded by arnF [WP_061282608_1] and arnE [WP_061282609_1].
- Core oligosaccharide lipid A + Undecaprenyl phosphate-4-amino-4-deoxy-L-arabinose -> 4-Amino-4-deoxy-L-arabinose modified core oligosaccharide lipid A + Undecaprenyl phosphate in the periplasm. 4-amino-4-deoxy-L-arabinotransferase (LPS lipid A modification, periplasmic face of membrane)), encoded by arnT [WP_061282610_1].
- ATP [cytosol] + H2O [cytosol] + 4-Amino-4-deoxy-L-arabinose modified core oligosaccharide lipid A [periplasm] -> ADP [cytosol] + H+ [cytosol] + Phosphate [cytosol] + 4-Amino-4-deoxy-L-arabinose modified core oligosaccharide lipid A [extracellular space]. Arabinose modified core oligosaccharide lipid A transport via ABC system (periplasm to extracellular), encoded by lptB [WP_035891167_1] and lptA [WP_061281627_1] and lptC [WP_061281629_1] and lptG [WP_061284866_1] and lptF [WP_061284867_1].
- ATP [cytosol] + H2O [cytosol] + KDO(2)-lipid IV(A) [periplasm] -> ADP [cytosol] + H+ [cytosol] + Phosphate [cytosol] + KDO(2)-lipid IV(A) [extracellular space]. KDO(2)-lipid IV A transport via ABC system (periplasm to extracellular), encoded by lptB [WP_035891167_1] and lptA [WP_061281627_1] and lptC [WP_061281629_1] and lptG [WP_061284866_1] and lptF [WP_061284867_1].
- D-Arabinose 5-phosphate + H2O + Phosphoenolpyruvate -> 3-Deoxy-D-manno-octulosonate 8-phosphate + Phosphate in the cytosol. 3-deoxy -D-manno-octulosonic -acid 8-phosphate synthase (EC 2.5.1.55), encoded by kdsA [WP_061281314_1].
- H2O + 3-Deoxy-D-manno-octulosonate 8-phosphate -> 3-Deoxy-D-manno-2-octulosonate + Phosphate in the cytosol. 3-deoxy-manno-octulosonate-8-phosphatase (EC 3.1.3.45), encoded by kdsC [WP_061281630_1].
- CTP + 3-Deoxy-D-manno-2-octulosonate -> CMP-3-deoxy-D-manno-octulosonate + Diphosphate in the cytosol. 3-deoxy-manno-octulosonate cytidylyltransferase (EC 2.7.7.38), encoded by kdsB [WP_061283719_1].
- CMP-3-deoxy-D-manno-octulosonate + 2,3,2'3'-Tetrakis(beta-hydroxymyristoyl)-D-glucosaminyl-1,6-beta-D-glucosamine 1,4'-bisphosphate -> CMP + H+ + KDO-lipid IV(A) in the cytosol. 3-deoxy-D-manno-octulosonic acid transferase (EC 2.4.99.12), encoded by waaA [WP_061280860_1].
- CMP-3-deoxy-D-manno-octulosonate + KDO-lipid IV(A) -> CMP + H+ + KDO(2)-lipid IV(A) in the cytosol. 3-deoxy-D-manno-octulosonic acid transferase (EC 2.4.99.13), encoded by waaA [WP_061280860_1].
- Dodecanoyl-ACP (n-C12:0ACP) + KDO(2)-lipid IV(A) -> Acyl carrier protein + KDO(2)-lipid IV(A) with laurate in the cytosol. Endotoxin Synthesis (lauroyl transferase) (EC 2.3.1.241), encoded by KCR01S_RS04305 [WP_061280099_1].
- (R)-3-Hydroxytetradecanoyl-[acyl-carrier protein] + UDP-N-acetyl-D-glucosamine <-> Acyl carrier protein + UDP-3-O-(3-hydroxytetradecanoyl)-N-acetylglucosamine in the cytosol. UDP-N-acetylglucosamine acyltransferase (EC 2.3.1.129), encoded by lpxA [WP_052285414_1] or (acpP [WP_000103754_1] and lpxA [WP_052285414_1]).
- H2O + UDP-3-O-(3-hydroxytetradecanoyl)-N-acetylglucosamine -> Acetate + UDP-3-O-(3-hydroxytetradecanoyl)-D-glucosamine in the cytosol. UDP-3-O-acetylglucosamine deacetylase (EC 3.5.1.108), encoded by lpxC [WP_052283032_1].
- (R)-3-Hydroxytetradecanoyl-[acyl-carrier protein] + UDP-3-O-(3-hydroxytetradecanoyl)-D-glucosamine -> Acyl carrier protein + H+ + UDP-2,3-bis(3-hydroxytetradecanoyl)glucosamine in the cytosol. UDP-3-O-(3-hydroxymyristoyl)glucosamine acyltransferase (EC 2.3.1.191), encoded by lpxD [WP_061282426_1].
- 2,3-Bis(3-hydroxytetradecanoyl)-beta-D-glucosaminyl 1-phosphate + UDP-2,3-bis(3-hydroxytetradecanoyl)glucosamine -> H+ + Lipid A Disaccharide + UDP in the cytosol. Lipid A disaccaride synthase (EC 2.4.1.182), encoded by lpxB [WP_061282428_1].
- ATP + Lipid A Disaccharide -> ADP + H+ + 2,3,2'3'-Tetrakis(beta-hydroxymyristoyl)-D-glucosaminyl-1,6-beta-D-glucosamine 1,4'-bisphosphate in the cytosol. Tetraacyldisaccharide 4'kinase (EC 2.7.1.130), encoded by lpxK [WP_061283715_1].
- H2O + UDP-2,3-bis(3-hydroxytetradecanoyl)glucosamine -> 2 H+ + 2,3-Bis(3-hydroxytetradecanoyl)-beta-D-glucosaminyl 1-phosphate + UMP in the cytosol. UDP-sugar hydrolase (EC 3.6.1.54), encoded by ushA [WP_061282020_1] or lpxH [WP_061282170_1].
- KDO(2)-lipid IV(A) with laurate + Myristoyl-ACP (n-C14:0ACP) -> Acyl carrier protein + KDO(2)-lipid (A) in the cytosol. Endotoxin Synthesis (myristoyl transferase) (EC 2.3.1.243), encoded by lpxM [WP_061284679_1].
- ADP-L-glycero-D-manno-heptose + KDO(2)-lipid (A) -> ADP + H+ + Heptosyl-kdo2-lipidA in the cytosol. Heptosyltransferase I (LPS core synthesis) (EC 2.4), encoded by rfaC [WP_061280878_1].
- ADP-L-glycero-D-manno-heptose + Heptosyl-kdo2-lipidA -> ADP + H+ + Heptosyl-heptosyl-kdo2-lipidA in the cytosol. Heptosyltransferase II (LPS core synthesis) (EC 2), encoded by rfaF [WP_061280881_1].
- ATP + Heptosyl-heptosyl-kdo2-lipidA -> ADP + H+ + Phospho-heptosyl-heptosyl-kdo2-lipidA in the cytosol. LPS heptose kinase I (LPS core synthesis), encoded by rfaP [WP_061280866_1].
- ADP-L-glycero-D-manno-heptose + Phospho-heptosyl-heptosyl-kdo2-lipidA -> ADP + H+ + Heptosyl-phospho-heptosyl-heptosyl-kdo2-lipidA in the cytosol. Heptosyltransferase III (LPS core synthesis), encoded by rfaQ [WP_072277102_1].
- ATP + Heptosyl-phospho-heptosyl-heptosyl-kdo2-lipidA -> ADP + H+ + Phospho-heptosyl-phospho-heptosyl-heptosyl-kdo2-lipidA in the cytosol. LPS heptose kinase II (LPS core synthesis), no gene assigned.
- CMP-3-deoxy-D-manno-octulosonate + Phospho-heptosyl-phospho-heptosyl-heptosyl-kdo2-lipidA -> CMP + H+ + Kdo-phospho-heptosyl-phospho-heptosyl-heptosyl-kdo2-lipidA in the cytosol. 3-deoxy-D-manno-octulosonic acid transferase III (LPS core biosynthesis), encoded by waaZ [WP_061280873_1].
- DTDP-L-rhamnose + Kdo-phospho-heptosyl-phospho-heptosyl-heptosyl-kdo2-lipidA -> DTDP + H+ + Inner core oligosaccharide lipid A (E coli) in the cytosol. Rhamnosyltransferase I (LPS core biosynthesis), no gene assigned.
- Inner core oligosaccharide lipid A (E coli) + UDPglucose -> Glucosyl-inner core oligosaccharide lipid A + H+ + UDP in the cytosol. Glucosyltransferase I (LPS core synthesis), encoded by KCR01S_RS05785 [WP_061280863_1].
- Glucosyl-inner core oligosaccharide lipid A + UDPglucose -> Galactosyl-glucosyl-inner core oligosaccharide lipid A + H+ + UDP in the cytosol. Galactosyltransferase I (LPS core synthesis), no gene assigned.
- Galactosyl-glucosyl-inner core oligosaccharide lipid A + UDPglucose -> Glucosyl-galactosyl-glucosyl-inner core oligosaccharide lipid A + H+ + UDP in the cytosol. Glucosyltransferase II (LPS core synthesis), encoded by waaO [WP_061280870_1].
- Glucosyl-galactosyl-glucosyl-inner core oligosaccharide lipid A + UDPglucose -> Glucosyl-glucosyl-galactosyl-glucosyl-inner core oligosaccharide lipid A + H+ + UDP in the cytosol. Glucosyltransferase III (LPS core synthesis), no gene assigned.
- ADP-L-glycero-D-manno-heptose + Glucosyl-glucosyl-galactosyl-glucosyl-inner core oligosaccharide lipid A -> ADP + Core oligosaccharide lipid A + H+ in the cytosol. Heptosyltransferase IV (LPS core synthesis) (EC 2.4.1.56), no gene assigned.
- ATP [cytosol] + Core oligosaccharide lipid A [cytosol] + H2O [cytosol] -> ADP [cytosol] + H+ [cytosol] + Phosphate [cytosol] + Core oligosaccharide lipid A [periplasm]. Core oligosaccharide lipid A transport via ABC system (periplasm), encoded by msbA [WP_061283714_1].
- ATP [cytosol] + H2O [cytosol] + Core oligosaccharide lipid A [periplasm] -> ADP [cytosol] + H+ [cytosol] + Phosphate [cytosol] + Core oligosaccharide lipid A [extracellular space]. Core oligosaccharide lipid A transport via ABC system (periplasm to extracellular), encoded by lptB [WP_035891167_1] and lptA [WP_061281627_1] and lptC [WP_061281629_1] and lptG [WP_061284866_1] and lptF [WP_061284867_1].
- Core oligosaccharide lipid A + H+ + Hexadecanoate (n-C16:0) -> H2O + Hepta-acylated core oligosaccharide lipid A (E. coli) in the extracellular space. Core oligosaccharide lipid A:hexadecanoate transferase (n-C16:0) (extracellular membrane), encoded by WP_061283478.1.
- ATP [cytosol] + H2O [cytosol] + KDO(2)-lipid (A) [cytosol] -> ADP [cytosol] + H+ [cytosol] + Phosphate [cytosol] + KDO(2)-lipid (A) [periplasm]. Lipid A transport via ABC system (periplasm), encoded by KCR01S_RS08545 [WP_061282090_1] or msbA [WP_061283714_1].
- ATP [cytosol] + H2O [cytosol] + KDO(2)-lipid (A) [periplasm] -> ADP [cytosol] + H+ [cytosol] + Phosphate [cytosol] + KDO(2)-lipid (A) [extracellular space]. Lipid A transport via ABC system (periplasm to extracellular), encoded by lptB [WP_035891167_1] and lptA [WP_061281627_1] and lptC [WP_061281629_1] and lptG [WP_061284866_1] and lptF [WP_061284867_1].
- H+ + Hexadecanoate (n-C16:0) + KDO(2)-lipid (A) -> H2O + Hepta-acylated KDO(2)-lipid (A) in the extracellular space. Lipid A:hexadecanoate transferase (n-C16:0) (extracellular membrane), encoded by WP_061283478.1.
- KDO(2)-lipid (A) + Phosphatidylethanolamine (dihexadec-9enoyl, n-C16:1) -> 1,2-Diacyl-sn-glycerol (dihexadec-9-enoyl, n-C16:1) + Phosphoethanolamine KDO(2)-lipid (A) in the periplasm. Phosphoethanolamine transferase (c-C16:1), encoded by eptB [WP_061284506_1].
- ATP [cytosol] + H2O [cytosol] + Phosphoethanolamine KDO(2)-lipid (A) [periplasm] -> ADP [cytosol] + H+ [cytosol] + Phosphate [cytosol] + Phosphoethanolamine KDO(2)-lipid (A) [extracellular space]. Phosphoethanolamine lipid A transport via ABC system (periplasm to extracellular), encoded by lptB [WP_035891167_1] and lptA [WP_061281627_1] and lptC [WP_061281629_1] and lptG [WP_061284866_1] and lptF [WP_061284867_1].
- KDO(2)-lipid (A) + Phosphatidylethanolamine (dioctadec-11-enoyl, n-C18:1) -> 1,2-Diacyl-sn-glycerol (dioctadec-11-enoyl, n-C18:1) + Phosphoethanolamine KDO(2)-lipid (A) in the periplasm. Phosphoethanolamine transferase (c-C16:1), encoded by eptB [WP_061284506_1].
- Cis-hexadec-9-enoyl-[acyl-carrier protein] (n-C16:1) + KDO(2)-lipid IV(A) -> Acyl carrier protein + KDO(2)-lipid IV(A) with palmitoleoyl in the cytosol. Endotoxin Synthesis (palmitoleoyl ACP), encoded by lpxP [WP_061285102_1].
- KDO(2)-lipid IV(A) with palmitoleoyl + Myristoyl-ACP (n-C14:0ACP) -> Acyl carrier protein + Cold adapted KDO(2)-lipid (A) in the cytosol. Endotoxin Synthesis (myristoyl transferase), encoded by lpxM [WP_061284679_1].
- ATP [cytosol] + H2O [cytosol] + Cold adapted KDO(2)-lipid (A) [cytosol] -> ADP [cytosol] + H+ [cytosol] + Phosphate [cytosol] + Cold adapted KDO(2)-lipid (A) [periplasm]. Lipid (cold) A transport via ABC system (periplasm), encoded by msbA [WP_061283714_1].
- ATP [cytosol] + H2O [cytosol] + Cold adapted KDO(2)-lipid (A) [periplasm] -> ADP [cytosol] + H+ [cytosol] + Phosphate [cytosol] + Cold adapted KDO(2)-lipid (A) [extracellular space]. Cold lipid A transport via ABC system (periplasm to extracellular), encoded by lptB [WP_035891167_1] and lptA [WP_061281627_1] and lptC [WP_061281629_1] and lptG [WP_061284866_1] and lptF [WP_061284867_1].
- Sedoheptulose 7-phosphate -> D-Glycero-D-manno-heptose 7-phosphate in the cytosol. Sedoheptulose 7-phosphate isomerase (EC 5.3.1.28), encoded by lpcA [WP_035894459_1] or diaA [WP_052283675_1] or KCR01S_RS00885 [WP_061279281_1].
- ATP + D-Glycero-D-manno-heptose 7-phosphate -> ADP + D-Glycero-D-manno-heptose 1,7-bisphosphate + H+ in the cytosol. D-glycero-D-manno-heptose 7-phosphate kinase, encoded by zupT [WP_061284378_1] or hldE [WP_061284381_1].
- D-Glycero-D-manno-heptose 1,7-bisphosphate + H2O -> D-Glycero-D-manno-heptose 1-phosphate + Phosphate in the cytosol. D-glycero-D-manno-heptose 1,7-bisphosphate phosphatase, encoded by gmhB [WP_061282459_1].
- ATP + D-Glycero-D-manno-heptose 1-phosphate + H+ -> ADP-D-glycero-D-manno-heptose + Diphosphate in the cytosol. D-glycero-D-manno-hepose 1-phosphate adenyltransferase (EC 2.7.7.70), encoded by zupT [WP_061284378_1] or hldE [WP_061284381_1].
- ADP-D-glycero-D-manno-heptose -> ADP-L-glycero-D-manno-heptose in the cytosol. ADP-D-glycero-D-manno-heptose epimerase (EC 5.1.3.20), encoded by rfaD [WP_061280886_1].
- NAD+ + UDP-D-glucuronate -> CO2 + NADH + UDP-4-keto-pyranose in the cytosol. UDP-glucuronate C-4'' decarboxylase (EC 1.1.1.305), encoded by arnA [WP_061282612_1].
- L-Glutamate + UDP-4-keto-pyranose <-> 2-Oxoglutarate + Uridine 5''-diphospho-{beta}-4-deoxy-4-amino-L-arabinose in the cytosol. UDP-4''-ketopentose:UDP-4-amino-4-deoxy-L-arabinose aminotransferase (EC 2.6.1.87), encoded by vioA [WP_061279314_1] or arnB [WP_061282614_1].
- 10-Formyltetrahydrofolate + Uridine 5''-diphospho-{beta}-4-deoxy-4-amino-L-arabinose -> H+ + 5,6,7,8-Tetrahydrofolate + Uridine 5''-diphospho-{beta}-4-deoxy-4-formamido-L-arabinose in the cytosol. UDP-L-Ara4N formyltransferase (EC 2.1.2.13), encoded by arnA [WP_061282612_1].

Genes: lptB, lptA, lptC, lptG, lptF, rfaD, msbA, KCR01S_RS01740, wzyE, wzzE, wzxE, KCR01S_RS04305, lpxM, lpxP, KCR01S_RS05785, waaO, zupT, hldE, gmhB, rfaP, rfaC, rfaF, rfaQ, kdsB, kdsC, kdsA, arnT, KCR01S_RS08545, WP_061283478.1, lpxB, waaA, waaZ, eptB, lpcA, diaA, KCR01S_RS00885, lpxK, lpxD, lpxA, acpP, arnA, vioA, arnB, lpxC, arnF, arnE, arnD, arnC, ushA, lpxH